One subsystem of Latilactobacillus_curvatus_ELA204029_testmultiplegenomes (TheMEMOLab/SalmonMicrobialGenomeAtlas_SMGA), a genome-scale metabolic model of Latilactobacillus curvatus: 7 reactions and 1 gene.

reaction | equation | compartment | EC | gene rule | PMID
Cobinamide adenyltransferase | ATP + Cobinamide + H+ ⇌ Adenosyl cobinamide + triphosphate(5-) | cytosol | 2.5.1.17 | Latilactobacillus_curvatus_ELA204029__testmultiplegenomes.RAST.CDS.1351 | -
Adenosyl cobinamide kinase | Adenosyl cobinamide + ATP → Adenosyl cobinamide phosphate + ADP + H+ | cytosol | 2.7.1.156 | - | -
Adenosyl cobinamide phosphate guanyltransferase | Adenosyl cobinamide phosphate + GTP + H+ → Adenosine-GDP-cobinamide + Diphosphate | cytosol | 2.7.7.62 | - | -
Adenosylcobalamin 5-phosphate synthase | Adenosine-GDP-cobinamide + N1-(alpha-D-ribosyl)-5,6-dimethylbenzimidazole → Adenosylcobalamin + GMP + H+ | cytosol | 2.7.8.26 | - | -
cob(I)alamin adenosyltransferase | ATP + Cob(I)alamin + H+ ⇌ Adenosylcobalamin + triphosphate(5-) | cytosol | 2.5.1.17 | Latilactobacillus_curvatus_ELA204029__testmultiplegenomes.RAST.CDS.1351 | -
cob(I)yrinic acid a,c-diamide adenosyltransferase | ATP + Cob(I)yrinate a,c diamide + H+ → Adenosyl cobyrinate diamide + triphosphate(5-) | cytosol | 2.5.1.17 | Latilactobacillus_curvatus_ELA204029__testmultiplegenomes.RAST.CDS.1351 | -
alpha-ribazole 5-phosphate phosphatase | N1-(5-Phospho-alpha-D-ribosyl)-5,6-dimethylbenzimidazole + H2O → phosphate + N1-(alpha-D-ribosyl)-5,6-dimethylbenzimidazole | cytosol | 3.1.3.73 | - | -

Subsystem: Vitamin B12 metabolism